One subsystem of S14_minglc_871_04-11-2021 (andreas-wagner-uzh/community-assembly-2022), a genome-scale metabolic model of an organism or community that the file does not name: 5 reactions.
The model file names no subsystems; reactions are grouped by the subsystem or pathway that their identifiers have in BiGG, VMH, KEGG or MetaCyc, so a group may be only a fragment of its pathway.

reaction | equation | compartment | EC | gene rule | PMID
L-Tryptophan:oxygen oxidoreductase (deaminating) | H2O + O2 + L-Tryptophan -> NH3 + H2O2 + Indolepyruvate | cytosol | - | - | -
L-Kynurenine,NADPH:oxygen oxidoreductase (3-hydroxylating) | NADPH + O2 + H+ + L-Kynurenine -> H2O + NADP + 3-Hydroxy-L-kynurenine | cytosol | - | - | -
rxn02989 | H2O + quln <-> 2-Amino-3-carboxymuconate semialdehyde | cytosol | - | - | -
2-Aminomuconate semialdehyde:NAD+ 6-oxidoreductase | H2O + NAD + 2-Aminomuconate semialdehyde -> NADH + H+ + o-Aminomuconate | cytosol | - | - | -
rxn01422 | H2O + NADPH + H+ + o-Aminomuconate -> NADP + NH3 + 2-Oxoadipate | cytosol | - | - | -

Subsystem: Tryptophan metabolism